AGORA2 Escherichia coli KTE6: Glycerophospholipid metabolism (part 1 of 2)
Organism: Escherichia coli KTE6
205 reactions and 78 genes.

- 2-Acyl-1-(1-Alkenyl)-Sn-Glycero-3-Phosphate + H2O <=> 1-Alkenyl-2-acylglycerol + 2 H+ + phosphate in the cytosol. 2-Acyl-1-(1-alkenyl)-sn-glycero-3-phosphate hydrolase, encoded by WP_001296149.1.
- 1-Alkenyl-2-acylglycerol + CDPcholine <=> Choline plasmalogen + CMP + H+ in the cytosol. CDPcholine:1-alkenyl-2-acylglycerol cholinephosphotransferase, encoded by WP_001296197.1.
- 1-alkyl-sn-glycerol 3-phosphate(1-) + Acetyl-CoA + H+ <=> 2-Acetyl-1-alkyl-sn-glycero-3-phosphate + CoA in the cytosol. Acetyl-CoA:1-alkyl-sn-glycero-3-phosphate 2-O-acetyltransferase, encoded by WP_000989435.1 or WCG_RS04920.
- 14-methyl-hexa-decanoyl-ACP + CoA <=> acyl carrier protein + fa12coa,Anteiso-C17:0 CoA Anteisoheptadecanoyl-CoA in the cytosol. 14-methyl-hexa-decanoyl-ACP[acyl-carrier-protein] transferase (EC 2.3.1.180), encoded by WCG_RS08135.
- 2-methylbutanoyl-CoA(4-) + acyl carrier protein <=> 2-methylbutanoyl-ACP,2-methylbutyryl-ACP + CoA in the cytosol. 2-methylbutanoyl-CoA[acyl-carrier-protein] transferase (EC 2.3.1.180), encoded by WCG_RS08135.
- 12-methyl-tetra-decanoyl-ACP + CoA <=> acyl carrier protein + fa4coa,Anteiso-C15:0 CoA Anteisopentadecanoyl-CoA in the cytosol. 12-methyl-tetra-decanoyl-ACP[acyl-carrier-protein] transferase (EC 2.3.1.180), encoded by WCG_RS08135.
- acyl carrier protein + isobutyryl-CoA(4-) <=> 2-methylpropionyl-ACP,isobutyryl-ACP + CoA in the cytosol. 2-methylpropionyl-CoA[acyl-carrier-protein] transferase (EC 2.3.1.180), encoded by WCG_RS08135.
- 14-methyl-pentadecanoyl-ACP + CoA <=> acyl carrier protein + fa6coa,Iso-C16:0 CoA Isohexadecanoyl-CoA in the cytosol. 14-methyl-pentadecanoyl-ACP[acyl-carrier-protein] transferase (EC 2.3.1.180), encoded by WCG_RS08135.
- 15-methyl-hexa-decanoyl-ACP + CoA <=> acyl carrier protein + fa11coa, Iso-C17:0 CoA Isoheptadecanoyl-CoA in the cytosol. 15-methyl-hexa-decanoyl-ACP[acyl-carrier-protein] transferase (EC 2.3.1.180), encoded by WCG_RS08135.
- 13-methyl-tetra-decanoyl-ACP + CoA <=> acyl carrier protein + fa3coa,Iso-C15:0 CoA Isopentadecanoyl-CoA in the cytosol. 13-methyl-tetra-decanoyl-ACP[acyl-carrier-protein] transferase (EC 2.3.1.180), encoded by WCG_RS08135.
- 12-methyl-tridecanoyl-ACP + CoA <=> acyl carrier protein + fa1coa,Iso-C14:0 CoA Isotetradecanoyl-CoA in the cytosol. 12-methyl-tridecanoyl-ACP[acyl-carrier-protein] transferase (EC 2.3.1.180), encoded by WCG_RS08135.
- acyl carrier protein + Isovaleryl-CoA <=> 3-methylbutanoyl-ACP,isovaleryl-ACP + CoA in the cytosol. 3-methylbutanoyl-CoA[acyl-carrier-protein] transferase (EC 2.3.1.180), encoded by WCG_RS08135.
- CoA + Palmitoyl-ACP (n-C16:0ACP) <=> acyl carrier protein + Palmitoyl-CoA (n-C16:0CoA) in the cytosol. hexadecanoyl-ACP[acyl-carrier-protein] transferase (EC 2.3.1.180), encoded by WCG_RS08135.
- CoA + Octadecanoyl-ACP (n-C18:0ACP) <=> acyl carrier protein + Stearoyl-CoA (n-C18:0CoA) in the cytosol. stearyl-ACP[acyl-carrier-protein] transferase (EC 2.3.1.180), encoded by WCG_RS08135.
- CoA + Myristoyl-ACP (n-C14:0ACP) <=> acyl carrier protein + Tetradecanoyl-CoA (n-C14:0CoA) in the cytosol. tetradecanoyl-ACP[acyl-carrier-protein] transferase (EC 2.3.1.180), encoded by WCG_RS08135.
- 1-tetradecanoyl-sn-glycerol 3-phosphate + Tetradecanoyl-CoA (n-C14:0CoA) => CoA + 1,2-ditetradecanoyl-sn-glycerol 3-phosphate in the cytosol. myristoyl-1-acylglycerol-3-phosphate O-acyltransferase (EC 2.3.1.51), encoded by WCG_RS21260.
- CTP + H+ + 1,2-ditetradecanoyl-sn-glycerol 3-phosphate => CDP-1,2-ditetradecanoylglycerol + Diphosphate in the cytosol. CDP-diacylglycerol synthetase (n-C14:0) (EC 2.7.7.41), encoded by WCG_RS12970 or WP_000922441.1.
- CDP-1,2-ditetradecanoylglycerol + H2O => CMP + 2 H+ + 1,2-ditetradecanoyl-sn-glycerol 3-phosphate in the cytosol. CDP-Diacylglycerol pyrophostatase (n-C14:0) (EC 3.6.1.26), encoded by WCG_RS16460 or WP_001296622.1.
- CDP-1,2-ditetradecanoylglycerol + Glycerol 3-phosphate => CMP + H+ + Phosphatidylglycerophosphate (ditetradecanoyl, n-C14:0) in the cytosol. Phosphatidylglycerol synthase (n-C14:0) (EC 2.7.8.5), encoded by WCG_RS03855 or WP_001160187.1.
- H2O + Phosphatidylglycerophosphate (ditetradecanoyl, n-C14:0) => Phosphatidylglycerol (ditetradecanoyl, n-C14:0) + phosphate in the cytosol. phosphatidylglycerol phosphate phosphatase (n-C14:0) (EC 3.1.3.27), encoded by (WP_000154050.1 or WCG_RS11810) or (WP_001256547.1 or WCG_RS06590).
- 2 Phosphatidylglycerol (ditetradecanoyl, n-C14:0) <=> cardiolipin (tetratetradecanoyl, n-C14:0) + Glycerol in the cytosol. myristoyl-cardiolipin synthase (EC 2.7.8.-), encoded by WCG_RS10095 or WCG_RS06735.
- 2 Phosphatidylglycerol (dihexadecanoyl, n-C16:0) <=> cardiolipin (tetrahexadecanoyl, n-C16:0) + Glycerol in the cytosol. palmitoyl-cardiolipin synthase (EC 2.7.8.-), encoded by WCG_RS06735 or WCG_RS10095.
- 2 Phosphatidylglycerol (dioctadecanoyl, n-C18:0) <=> cardiolipin (tetraoctadecanoyl, n-C18:0) + Glycerol in the cytosol. stearoyl-cardiolipin synthase (EC 2.7.8.-), encoded by WCG_RS10095 or WCG_RS06735.
- 2 Phosphatidylglycerol (12-methyl-tetradecanoyl, anteiso-C15) <=> cardiolipin (12-methyl-tetradecanoyl, anteiso-C15) + Glycerol in the cytosol. anteisopentadecanoyl-cardiolipin synthase (EC 2.7.8.-), encoded by WCG_RS06735 or WCG_RS10095.
- 2 Phosphatidylglycerol (14-methyl-hexadecanoyl, anteiso-C17) <=> cardiolipin (14-methyl-hexadecanoyl, anteiso-C17) + Glycerol in the cytosol. anteisoheptadecanoyl-cardiolipin synthase (EC 2.7.8.-), encoded by WCG_RS10095 or WCG_RS06735.
- 2 Phosphatidylglycerol (12-methyltridecanoyl, iso-C14) <=> cardiolipin (12-methyl-tridecanoyl, iso-C14) + Glycerol in the cytosol. isotetradecanoyl-cardiolipin synthase (EC 2.7.8.-), encoded by WCG_RS06735 or WCG_RS10095.
- 2 Phosphatidylglycerol (13-methyltetradecanoyl, iso-C15) <=> cardiolipin (13-methyl-tetradecanoyl, iso-C15) + Glycerol in the cytosol. isopentadecanoyl-cardiolipin synthase (EC 2.7.8.-), encoded by WCG_RS10095 or WCG_RS06735.
- 2 Phosphatidylglycerol (14-methylpentadecanoyl, iso-C16) <=> cardiolipin (14-methyl-pentadecanoyl, iso-C16) + Glycerol in the cytosol. isohexadecanoyl-cardiolipin synthase (EC 2.7.8.-), encoded by WCG_RS06735 or WCG_RS10095.
- 2 Phosphatidylglycerol (15-methyl-hexadecanoyl, iso-C17) <=> cardiolipin (15-methyl-hexadecanoyl, iso-C17) + Glycerol in the cytosol. isoheptadecanoyl-cardiolipin synthase (EC 2.7.8.-), encoded by WCG_RS10095 or WCG_RS06735.
- Glycerol + NAD+ => glycerone + H+ + NADH in the cytosol. Glycerol dehydrogenase (EC 1.1.1.6), encoded by (WP_001576498.1 or WCG_RS16315 or WP_000374004.1 or WCG_RS11015 or WCG_RS14325) or (WCG_RS14325 or WCG_RS11015 or WP_000374004.1 or WCG_RS16315 or WP_001576498.1).
- ATP + Glycerol => ADP + Glycerol 3-phosphate + H+ in the cytosol. Glycerol Kinase (EC 2.7.1.30), encoded by WP_000136804.1 or WCG_RS16420.
- Dodecanoyl-ACP (n-C12:0ACP) + Glycerol 3-phosphate => 1-acyl-sn-glycerol 3-phosphate(2-) + acyl carrier protein in the cytosol. glycerol-3-phosphate acyltransferase (C12:0) (EC 2.3.1.15), encoded by (WCG_RS15805 or WP_001272796.1) or (WCG_RS08145 and WCG_RS21020).
- 1-acyl-sn-glycerol 3-phosphate(2-) + Dodecanoyl-ACP (n-C12:0ACP) => acyl carrier protein + 1,2-didodecanoyl-sn-glycerol 3-phosphate in the cytosol. 1-tetradecanoyl-sn-glycerol 3-phosphate O-acyltransferase (n-C12:0) (EC 2.3.1.51), encoded by WCG_RS21260.
- CTP + H+ + 1,2-didodecanoyl-sn-glycerol 3-phosphate => CDP-1,2-didodecanoylglycerol + Diphosphate in the cytosol. CDP-diacylglycerol synthetase (n-C12:0) (EC 2.7.7.41), encoded by WCG_RS12970 or WP_000922441.1.
- CDP-1,2-didodecanoylglycerol + H2O => CMP + 2 H+ + 1,2-didodecanoyl-sn-glycerol 3-phosphate in the cytosol. CDP-Diacylglycerol pyrophostatase (n-C12:0) (EC 3.6.1.26), encoded by WCG_RS16460 or WP_001296622.1.
- CDP-1,2-didodecanoylglycerol + Glycerol 3-phosphate => CMP + H+ + Phosphatidylglycerophosphate (didodecanoyl, n-C12:0) in the cytosol. Phosphatidylglycerol synthase (n-C12:0) (EC 2.7.8.5), encoded by WCG_RS03855 or WP_001160187.1.
- H2O + Phosphatidylglycerophosphate (didodecanoyl, n-C12:0) => Phosphatidylglycerol (didodecanoyl, n-C12:0) + phosphate in the cytosol. phosphatidylglycerol phosphate phosphatase (n-C14:0) (EC 3.1.3.27), encoded by (WP_000154050.1 or WCG_RS11810) or (WP_001256547.1 or WCG_RS06590).
- CDP-1,2-didodecanoylglycerol + L-serine => CMP + H+ + phosphatidylserine (didodecanoyl, n-C12:0) in the cytosol. Phosphatidylserine syntase (n-C12:0) (EC 2.7.8.8), encoded by WCG_RS00240.
- H+ + phosphatidylserine (didodecanoyl, n-C12:0) => CO2 + phosphatidylethanolamine (didodecanoyl, n-C12:0) in the cytosol. Phosphatidylserine decarboxylase (n-C12:0) (EC 4.1.1.65), encoded by WCG_RS15065.
- 1-acyl-sn-glycerol 3-phosphate(2-) + H2O => laurate + Glycerol 3-phosphate + H+ in the cytosol. Lysophospholipase L1 (2-acylglycerophosphotidate, n-C12:0) (EC 3.1.1.5), encoded by WP_000487669.1 or WCG_RS16995.
- Glycerol 3-phosphate + Myristoyl-ACP (n-C14:0ACP) => 1-tetradecanoyl-sn-glycerol 3-phosphate + acyl carrier protein in the cytosol. glycerol-3-phosphate acyltransferase (C14:0) (EC 2.3.1.15), encoded by (WCG_RS15805 or WP_001272796.1) or (WCG_RS08145 and WCG_RS21020).
- 1-tetradecanoyl-sn-glycerol 3-phosphate + Myristoyl-ACP (n-C14:0ACP) => acyl carrier protein + 1,2-ditetradecanoyl-sn-glycerol 3-phosphate in the cytosol. 1-tetradecanoyl-sn-glycerol 3-phosphate O-acyltransferase (n-C14:0) (EC 2.3.1.51), encoded by WCG_RS21260.
- 1-tetradecanoyl-sn-glycerol 3-phosphate + H2O => Glycerol 3-phosphate + H+ + tetradecanoate (n-C14:0) in the cytosol. Lysophospholipase L1 (2-acylglycerophosphotidate, n-C14:0) (EC 3.1.1.5), encoded by WP_000487669.1 or WCG_RS16995.
- Glycerol 3-phosphate + cis-tetradec-7-enoyl-[acyl-carrier protein] (n-C14:1) => 1-tetradec-7-enoyl-sn-glycerol 3-phosphate + acyl carrier protein in the cytosol. glycerol-3-phosphate acyltransferase (C14:1) (EC 2.3.1.15), encoded by (WP_001272796.1 or WCG_RS15805) or (WCG_RS08145 and WCG_RS21020).
- 1-tetradec-7-enoyl-sn-glycerol 3-phosphate + cis-tetradec-7-enoyl-[acyl-carrier protein] (n-C14:1) => acyl carrier protein + 1,2-ditetradec-7-enoyl-sn-glycerol 3-phosphate in the cytosol. 1-tetradec-7-enoyl-sn-glycerol 3-phosphate O-acyltransferase (n-C14:1) (EC 2.3.1.51), encoded by WCG_RS21260.
- CTP + H+ + 1,2-ditetradec-7-enoyl-sn-glycerol 3-phosphate => CDP-1,2-ditetradec-7-enoylglycerol + Diphosphate in the cytosol. CDP-diacylglycerol synthetase (n-C14:1) (EC 2.7.7.41), encoded by WP_000922441.1 or WCG_RS12970.
- CDP-1,2-ditetradec-7-enoylglycerol + H2O => CMP + 2 H+ + 1,2-ditetradec-7-enoyl-sn-glycerol 3-phosphate in the cytosol. CDP-Diacylglycerol pyrophostatase (n-C14:1) (EC 3.6.1.26), encoded by WP_001296622.1 or WCG_RS16460.
- CDP-1,2-ditetradec-7-enoylglycerol + Glycerol 3-phosphate => CMP + H+ + Phosphatidylglycerophosphate (ditetradec-7-enoyl, n-C14:1) in the cytosol. Phosphatidylglycerol synthase (n-C14:1) (EC 2.7.8.5), encoded by WP_001160187.1 or WCG_RS03855.
- H2O + Phosphatidylglycerophosphate (ditetradec-7-enoyl, n-C14:1) => Phosphatidylglycerol (ditetradec-7-enoyl, n-C14:1) + phosphate in the cytosol. phosphatidylglycerol phosphate phosphatase (n-C14:1) (EC 3.1.3.27), encoded by (WCG_RS11810 or WP_000154050.1) or (WCG_RS06590 or WP_001256547.1).
- CDP-1,2-ditetradec-7-enoylglycerol + L-serine => CMP + H+ + phosphatidylserine (ditetradec-7-enoyl, n-C14:1) in the cytosol. Phosphatidylserine syntase (n-C14:1) (EC 2.7.8.8), encoded by WCG_RS00240.
- H+ + phosphatidylserine (ditetradec-7-enoyl, n-C14:1) => CO2 + phosphatidylethanolamine (ditetradec-7-enoyl, n-C14:1) in the cytosol. Phosphatidylserine decarboxylase (n-C14:1) (EC 4.1.1.65), encoded by WCG_RS15065.
- 1-tetradec-7-enoyl-sn-glycerol 3-phosphate + H2O => Glycerol 3-phosphate + H+ + tetradecenoate (n-C14:1) in the cytosol. Lysophospholipase L1 (2-acylglycerophosphotidate, n-C14:1) (EC 3.1.1.5), encoded by WP_000487669.1 or WCG_RS16995.
- Glycerol 3-phosphate + Palmitoyl-ACP (n-C16:0ACP) => 1-hexadecanoyl-sn-glycerol 3-phosphate + acyl carrier protein in the cytosol. glycerol-3-phosphate acyltransferase (C16:0) (EC 2.3.1.15), encoded by (WCG_RS15805 or WP_001272796.1) or (WCG_RS08145 and WCG_RS21020).
- 1-hexadecanoyl-sn-glycerol 3-phosphate + Palmitoyl-CoA (n-C16:0CoA) => CoA + 1,2-dihexadecanoyl-sn-glycerol 3-phosphate in the cytosol. palmitoyl-1-acylglycerol-3-phosphate O-acyltransferase (EC 2.3.1.51), encoded by WCG_RS21260.
- CTP + H+ + 1,2-dihexadecanoyl-sn-glycerol 3-phosphate => CDP-1,2-dihexadecanoylglycerol + Diphosphate in the cytosol. CDP-diacylglycerol synthetase (n-C16:0) (EC 2.7.7.41), encoded by WP_000922441.1 or WCG_RS12970.
- CDP-1,2-dihexadecanoylglycerol + H2O => CMP + 2 H+ + 1,2-dihexadecanoyl-sn-glycerol 3-phosphate in the cytosol. CDP-Diacylglycerol pyrophostatase (n-C16:0) (EC 3.6.1.26), encoded by WP_001296622.1 or WCG_RS16460.
- CDP-1,2-dihexadecanoylglycerol + Glycerol 3-phosphate => CMP + H+ + Phosphatidylglycerophosphate (dihexadecanoyl, n-C16:0) in the cytosol. Phosphatidylglycerol synthase (n-C16:0) (EC 2.7.8.5), encoded by WCG_RS03855 or WP_001160187.1.
- H2O + Phosphatidylglycerophosphate (dihexadecanoyl, n-C16:0) => Phosphatidylglycerol (dihexadecanoyl, n-C16:0) + phosphate in the cytosol. phosphatidylglycerol phosphate phosphatase (n-C16:0) (EC 3.1.3.27), encoded by (WCG_RS11810 or WP_000154050.1) or (WCG_RS06590 or WP_001256547.1).
- CDP-1,2-dihexadecanoylglycerol + L-serine => CMP + H+ + phosphatidylserine (dihexadecanoyl, n-C16:0) in the cytosol. Phosphatidylserine syntase (n-C16:0) (EC 2.7.8.8), encoded by WCG_RS00240.
- H+ + phosphatidylserine (dihexadecanoyl, n-C16:0) => CO2 + phosphatidylethanolamine (dihexadecanoyl, n-C16:0) in the cytosol. Phosphatidylserine decarboxylase (n-C16:0) (EC 4.1.1.65), encoded by WCG_RS15065.
- 1-hexadecanoyl-sn-glycerol 3-phosphate + Palmitoyl-ACP (n-C16:0ACP) => acyl carrier protein + 1,2-dihexadecanoyl-sn-glycerol 3-phosphate in the cytosol. 1-hexadecanoyl-sn-glycerol 3-phosphate O-acyltransferase (n-C16:0) (EC 2.3.1.51), encoded by WCG_RS21260.
- 1-hexadecanoyl-sn-glycerol 3-phosphate + H2O => Glycerol 3-phosphate + H+ + Hexadecanoate (n-C16:0) in the cytosol. Lysophospholipase L1 (2-acylglycerophosphotidate, n-C16:0) (EC 3.1.1.5), encoded by WP_000487669.1 or WCG_RS16995.
- Glycerol 3-phosphate + cis-hexadec-9-enoyl-[acyl-carrier protein] (n-C16:1) => 1-hexadec-9-enoyl-sn-glycerol 3-phosphate + acyl carrier protein in the cytosol. glycerol-3-phosphate acyltransferase (C16:1) (EC 2.3.1.15), encoded by (WP_001272796.1 or WCG_RS15805) or (WCG_RS21020 and WCG_RS08145).
- 1-hexadec-9-enoyl-sn-glycerol 3-phosphate + cis-hexadec-9-enoyl-[acyl-carrier protein] (n-C16:1) => acyl carrier protein + 1,2-dihexadec-9-enoyl-sn-glycerol 3-phosphate in the cytosol. 1-hexadec-7-enoyl-sn-glycerol 3-phosphate O-acyltransferase (n-C16:1) (EC 2.3.1.51), encoded by WCG_RS21260.
- CTP + H+ + 1,2-dihexadec-9-enoyl-sn-glycerol 3-phosphate => CDP-1,2-dihexadec-9-enoylglycerol + Diphosphate in the cytosol. CDP-diacylglycerol synthetase (n-C16:1) (EC 2.7.7.41), encoded by WP_000922441.1 or WCG_RS12970.
- CDP-1,2-dihexadec-9-enoylglycerol + H2O => CMP + 2 H+ + 1,2-dihexadec-9-enoyl-sn-glycerol 3-phosphate in the cytosol. CDP-Diacylglycerol pyrophostatase (n-C16:1) (EC 3.6.1.26), encoded by WP_001296622.1 or WCG_RS16460.
- CDP-1,2-dihexadec-9-enoylglycerol + Glycerol 3-phosphate => CMP + H+ + Phosphatidylglycerophosphate (dihexadec-9-enoyl, n-C16:1) in the cytosol. Phosphatidylglycerol synthase (n-C16:1) (EC 2.7.8.5), encoded by WP_001160187.1 or WCG_RS03855.
- H2O + Phosphatidylglycerophosphate (dihexadec-9-enoyl, n-C16:1) => Phosphatidylglycerol (dihexadec-9-enoyl, n-C16:1) + phosphate in the cytosol. phosphatidylglycerol phosphate phosphatase (n-C16:1) (EC 3.1.3.27), encoded by (WP_000154050.1 or WCG_RS11810) or (WP_001256547.1 or WCG_RS06590).
- CDP-1,2-dihexadec-9-enoylglycerol + L-serine => CMP + H+ + phosphatidylserine (dihexadec-9-enoyl, n-C16:1) in the cytosol. Phosphatidylserine syntase (n-C16:1) (EC 2.7.8.8), encoded by WCG_RS00240.
- H+ + phosphatidylserine (dihexadec-9-enoyl, n-C16:1) => CO2 + phosphatidylethanolamine (dihexadec-9enoyl, n-C16:1) in the cytosol. Phosphatidylserine decarboxylase (n-C16:1) (EC 4.1.1.65), encoded by WCG_RS15065.
- 1-hexadec-9-enoyl-sn-glycerol 3-phosphate + H2O => Glycerol 3-phosphate + H+ + Hexadecenoate (n-C16:1) in the cytosol. Lysophospholipase L1 (2-acylglycerophosphotidate, n-C16:1) (EC 3.1.1.5), encoded by WP_000487669.1 or WCG_RS16995.
- Glycerol 3-phosphate + Octadecanoyl-ACP (n-C18:0ACP) => 1-octadecanoyl-sn-glycerol 3-phosphate + acyl carrier protein in the cytosol. glycerol-3-phosphate acyltransferase (C18:0) (EC 2.3.1.15), encoded by (WP_001272796.1 or WCG_RS15805) or (WCG_RS21020 and WCG_RS08145).
- 1-octadecanoyl-sn-glycerol 3-phosphate + Stearoyl-CoA (n-C18:0CoA) => CoA + 1,2-dioctadecanoyl-sn-glycerol 3-phosphate in the cytosol. stearoyl-1-acylglycerol-3-phosphate O-acyltransferase (EC 2.3.1.51), encoded by WCG_RS21260.
- CTP + H+ + 1,2-dioctadecanoyl-sn-glycerol 3-phosphate => CDP-1,2-dioctadecanoylglycerol + Diphosphate in the cytosol. CDP-diacylglycerol synthetase (n-C18:0) (EC 2.7.7.41), encoded by WCG_RS12970 or WP_000922441.1.
- CDP-1,2-dioctadecanoylglycerol + H2O => CMP + 2 H+ + 1,2-dioctadecanoyl-sn-glycerol 3-phosphate in the cytosol. CDP-Diacylglycerol pyrophostatase (n-C18:0) (EC 3.6.1.26), encoded by WCG_RS16460 or WP_001296622.1.
- CDP-1,2-dioctadecanoylglycerol + Glycerol 3-phosphate => CMP + H+ + Phosphatidylglycerophosphate (dioctadecanoyl, n-C18:0) in the cytosol. Phosphatidylglycerol synthase (n-C18:0) (EC 2.7.8.5), encoded by WP_001160187.1 or WCG_RS03855.
- H2O + Phosphatidylglycerophosphate (dioctadecanoyl, n-C18:0) => Phosphatidylglycerol (dioctadecanoyl, n-C18:0) + phosphate in the cytosol. phosphatidylglycerol phosphate phosphatase (n-C18:0) (EC 3.1.3.27), encoded by (WCG_RS11810 or WP_000154050.1) or (WP_001256547.1 or WCG_RS06590).
- CDP-1,2-dioctadecanoylglycerol + L-serine => CMP + H+ + phosphatidylserine (dioctadecanoyl, n-C18:0) in the cytosol. Phosphatidylserine syntase (n-C18:0) (EC 2.7.8.8), encoded by WCG_RS00240.
- H+ + phosphatidylserine (dioctadecanoyl, n-C18:0) => CO2 + phosphatidylethanolamine (dioctadecanoyl, n-C18:0) in the cytosol. Phosphatidylserine decarboxylase (n-C18:0) (EC 4.1.1.65), encoded by WCG_RS15065.
- 1-octadecanoyl-sn-glycerol 3-phosphate + Octadecanoyl-ACP (n-C18:0ACP) => acyl carrier protein + 1,2-dioctadecanoyl-sn-glycerol 3-phosphate in the cytosol. 1-octadecanoyl-sn-glycerol 3-phosphate O-acyltransferase (n-C18:0) (EC 2.3.1.51), encoded by WCG_RS21260.
- 1-octadecanoyl-sn-glycerol 3-phosphate + H2O => Glycerol 3-phosphate + H+ + octadecanoate (n-C18:0) in the cytosol. Lysophospholipase L1 (2-acylglycerophosphotidate, n-C18:0) (EC 3.1.1.5), encoded by WCG_RS16995 or WP_000487669.1.
- Glycerol 3-phosphate + cis-octadec-11-enoyl-[acyl-carrier protein] (n-C18:1) => 1-octadec-11-enoyl-sn-glycerol 3-phosphate + acyl carrier protein in the cytosol. glycerol-3-phosphate acyltransferase (C18:1) (EC 2.3.1.15), encoded by (WP_001272796.1 or WCG_RS15805) or (WCG_RS21020 and WCG_RS08145).
- 1-octadec-11-enoyl-sn-glycerol 3-phosphate + cis-octadec-11-enoyl-[acyl-carrier protein] (n-C18:1) => acyl carrier protein + 1,2-dioctadec-11-enoyl-sn-glycerol 3-phosphate in the cytosol. 1-octadec-7-enoyl-sn-glycerol 3-phosphate O-acyltransferase (n-C18:1) (EC 2.3.1.51), encoded by WCG_RS21260.
- CTP + H+ + 1,2-dioctadec-11-enoyl-sn-glycerol 3-phosphate => CDP-1,2-dioctadec-11-enoylglycerol + Diphosphate in the cytosol. CDP-diacylglycerol synthetase (n-C18:1) (EC 2.7.7.41), encoded by WCG_RS12970 or WP_000922441.1.
- CDP-1,2-dioctadec-11-enoylglycerol + H2O => CMP + 2 H+ + 1,2-dioctadec-11-enoyl-sn-glycerol 3-phosphate in the cytosol. CDP-Diacylglycerol pyrophostatase (n-C18:1) (EC 3.6.1.26), encoded by WP_001296622.1 or WCG_RS16460.
- CDP-1,2-dioctadec-11-enoylglycerol + Glycerol 3-phosphate => CMP + H+ + Phosphatidylglycerophosphate (dioctadec-11-enoyl, n-C18:1) in the cytosol. Phosphatidylglycerol synthase (n-C18:1) (EC 2.7.8.5), encoded by WP_001160187.1 or WCG_RS03855.
- H2O + Phosphatidylglycerophosphate (dioctadec-11-enoyl, n-C18:1) => Phosphatidylglycerol (dioctadec-11-enoyl, n-C18:1) + phosphate in the cytosol. phosphatidylglycerol phosphate phosphatase (n-C18:1) (EC 3.1.3.27), encoded by (WP_000154050.1 or WCG_RS11810) or (WCG_RS06590 or WP_001256547.1).
- CDP-1,2-dioctadec-11-enoylglycerol + L-serine => CMP + H+ + phosphatidylserine (dioctadec-11-enoyl, n-C18:1) in the cytosol. Phosphatidylserine syntase (n-C18:1) (EC 2.7.8.8), encoded by WCG_RS00240.
- H+ + phosphatidylserine (dioctadec-11-enoyl, n-C18:1) => CO2 + phosphatidylethanolamine (dioctadec-11-enoyl, n-C18:1) in the cytosol. Phosphatidylserine decarboxylase (n-C18:1) (EC 4.1.1.65), encoded by WCG_RS15065.
- 1-octadec-11-enoyl-sn-glycerol 3-phosphate + H2O => Glycerol 3-phosphate + H+ + octadecenoate (n-C18:1) in the cytosol. Lysophospholipase L1 (2-acylglycerophosphotidate, n-C18:1) (EC 3.1.1.5), encoded by WP_000487669.1 or WCG_RS16995.
- fa4coa,Anteiso-C15:0 CoA Anteisopentadecanoyl-CoA + Glycerol 3-phosphate + H+ => 1-anteisopentadecanoyl-sn-glycerol 3-phosphate (12-methyl-tetradecanoyl, anteiso-C15) + CoA in the cytosol. anteisopentadecanoyl-glycerol-3-phosphate O-acyltransferase (EC 2.3.1.15), encoded by (WCG_RS15805 or WP_001272796.1) or (WCG_RS21020 and WCG_RS08145).
- 1-anteisopentadecanoyl-sn-glycerol 3-phosphate (12-methyl-tetradecanoyl, anteiso-C15) + fa4coa,Anteiso-C15:0 CoA Anteisopentadecanoyl-CoA => CoA + H+ + 1,2-dianteisopentadecanoyl-sn-glycerol 3-phosphate (12-methyl-tetradecanoyl, anteiso-C15) in the cytosol. anteisopentadecanoyl-1-acylglycerol-3-phosphate O-acyltransferase (EC 2.3.1.51), encoded by WCG_RS21260.
- CTP + H+ + 1,2-dianteisopentadecanoyl-sn-glycerol 3-phosphate (12-methyl-tetradecanoyl, anteiso-C15) => CDP-1,2-dianteisopentadecanoylglycerol (12-methyl-tetradecanoyl, anteiso-C15) + Diphosphate in the cytosol. anteisopentadecanoyl-phosphatidate cytidylyltransferase (EC 2.7.7.41), encoded by WP_000922441.1 or WCG_RS12970.
- CDP-1,2-dianteisopentadecanoylglycerol (12-methyl-tetradecanoyl, anteiso-C15) + Glycerol 3-phosphate => CMP + H+ + Phosphatidylglycerophosphate (12-methyl-tetradecanoyl, anteiso-C15) in the cytosol. anteisopentadecanoyl-CDPdiacylglycerolsn-glycerol-3-phosphate 3-phosphatidyltransferase (EC 2.7.8.5), encoded by WCG_RS03855 or WP_001160187.1.
- H2O + Phosphatidylglycerophosphate (12-methyl-tetradecanoyl, anteiso-C15) => Phosphatidylglycerol (12-methyl-tetradecanoyl, anteiso-C15) + phosphate in the cytosol. anteisopentadecanoyl-Phosphatidylglycerophosphate phosphohydrolase (EC 3.1.3.27), encoded by (WP_000154050.1 or WCG_RS11810) or (WCG_RS06590 or WP_001256547.1).
- CDP-1,2-dianteisopentadecanoylglycerol (12-methyl-tetradecanoyl, anteiso-C15) + L-serine => CMP + H+ + Phosphatidylserine (12-methyl-tetradecanoyl, anteiso-C15) in the cytosol. anteisopentadecanoyl-CDPdiacylglycerol-serine O-phosphatidyltransferase (EC 2.7.8.8), encoded by WCG_RS00240.
- H+ + Phosphatidylserine (12-methyl-tetradecanoyl, anteiso-C15) => CO2 + Phosphatidylethanolamine (12-methyl-tetradecanoyl, anteiso-C15) in the cytosol. anteisopentadecanoyl-phosphatidylserine decarboxylase (EC 4.1.1.65), encoded by WCG_RS15065.
- fa12coa,Anteiso-C17:0 CoA Anteisoheptadecanoyl-CoA + Glycerol 3-phosphate => 1-anteisoheptadecanoyl-sn-glycerol 3-phosphate (14-methyl-hexadecanoyl, anteiso-C17) + CoA in the cytosol. anteisoheptadecanoyl-glycerol-3-phosphate O-acyltransferase (EC 2.3.1.15), encoded by (WCG_RS15805 or WP_001272796.1) or (WCG_RS08145 and WCG_RS21020).
- 1-anteisoheptadecanoyl-sn-glycerol 3-phosphate (14-methyl-hexadecanoyl, anteiso-C17) + fa12coa,Anteiso-C17:0 CoA Anteisoheptadecanoyl-CoA => CoA + 1,2-dianteisoheptadecanoyl-sn-glycerol 3-phosphate (14-methyl-hexadecanoyl, anteiso-C17) in the cytosol. anteisoheptadecanoyl-1-acylglycerol-3-phosphate O-acyltransferase (EC 2.3.1.51), encoded by WCG_RS21260.
- CTP + H+ + 1,2-dianteisoheptadecanoyl-sn-glycerol 3-phosphate (14-methyl-hexadecanoyl, anteiso-C17) => CDP-1,2-dianteisoheptadecanoylglycerol (14-methyl-hexadecanoyl, anteiso-C17) + Diphosphate in the cytosol. anteisoheptadecanoyl-phosphatidate cytidylyltransferase (EC 2.7.7.41), encoded by WP_000922441.1 or WCG_RS12970.
- CDP-1,2-dianteisoheptadecanoylglycerol (14-methyl-hexadecanoyl, anteiso-C17) + Glycerol 3-phosphate => CMP + H+ + Phosphatidylglycerophosphate (14-methyl-hexadecanoyl, anteiso-C17) in the cytosol. anteisoheptadecanoyl-CDPdiacylglycerolsn-glycerol-3-phosphate 3-phosphatidyltransferase (EC 2.7.8.5), encoded by WP_001160187.1 or WCG_RS03855.
- H2O + Phosphatidylglycerophosphate (14-methyl-hexadecanoyl, anteiso-C17) => Phosphatidylglycerol (14-methyl-hexadecanoyl, anteiso-C17) + phosphate in the cytosol. anteisoheptadecanoyl-Phosphatidylglycerophosphate phosphohydrolase (EC 3.1.3.27), encoded by (WP_000154050.1 or WCG_RS11810) or (WCG_RS06590 or WP_001256547.1).
- CDP-1,2-dianteisoheptadecanoylglycerol (14-methyl-hexadecanoyl, anteiso-C17) + L-serine => CMP + H+ + Phosphatidylserine (14-methyl-hexadecanoyl, anteiso-C17) in the cytosol. anteisoheptadecanoyl-CDPdiacylglycerol-serine O-phosphatidyltransferase (EC 2.7.8.8), encoded by WCG_RS00240.
- H+ + Phosphatidylserine (14-methyl-hexadecanoyl, anteiso-C17) => CO2 + Phosphatidylethanolamine (14-methyl-hexadecanoyl, anteiso-C17) in the cytosol. anteisoheptadecanoyl-phosphatidylserine decarboxylase (EC 4.1.1.65), encoded by WCG_RS15065.